Zeatin biosynthesis in Campylobacter coli Z163
Subsystem of AGORA2 Campylobacter coli Z163, a genome-scale metabolic model of Campylobacter coli Z163, version 2.01. It holds 3 reactions and 3 genes.

- ATP + Dimethylallyl diphosphate + H+ <-> Isopentenyladenosine-5-triphosphate + Diphosphate in the cytosol. 2-Isopentenyl-diphosphate:ATP delta2-isopentenyltransferase, encoded by WP_002786114.1 or CCO100_RS03865.
- O-Acetyl-L-serine + trans-Zeatin <-> Acetate + H+ + Lupinate in the cytosol. O-Acetyl-L-serine acetate-lyase (adding N6-substituted adenine), encoded by WP_002781555.1.
- ADP + Dimethylallyl diphosphate + H+ <-> Isopnetenyladenosine-5-diphosphate + Diphosphate in the cytosol. 2-Isopentenyl-diphosphate:ADP delta2-isopentenyltransferase, encoded by CCO100_RS03865 or WP_002786114.1.

Genes: WP_002786114.1, CCO100_RS03865, WP_002781555.1